Fatty acid metabolism - Ottowia sp. oral taxon 894
KEGG pathway oto01212
Organism: Ottowia sp. oral taxon 894 (Prokaryotes > Bacteria > Betaproteobacteria > Ottowia)
Projected from a reference pathway through KEGG orthologs, so not all of it need apply to this organism.
Class: Pathway map

## Fatty acid biosynthesis, elongation (module M00083, complete in this genome)
1) Acetyl-[acyl-carrier protein] + Malonyl-[acyl-carrier protein] => Acetoacetyl-[acp]. Acetyl-[acyl-carrier protein] + Malonyl-[acyl-carrier protein] <=> Acetoacetyl-[acp] + CO2 + Acyl-carrier protein (R04355, EC 2.3.1.179, 2.3.1.41). Catalysed by 3-oxoacyl-[acyl-carrier-protein] synthase I: ADJ79_01950, ADJ79_03015; 3-oxoacyl-[acyl-carrier-protein] synthase II: ADJ79_05080.
2) Acetoacetyl-[acp] => (3R)-3-Hydroxybutanoyl-[acyl-carrier protein]. (3R)-3-Hydroxybutanoyl-[acyl-carrier protein] + NADP+ <=> Acetoacetyl-[acp] + NADPH + H+ (R04533, EC 1.1.1.100). Catalysed by 3-oxoacyl-[acyl-carrier protein] reductase: fabG (ADJ79_03000), fabG (ADJ79_05090), fabG (ADJ79_07590).
3) (3R)-3-Hydroxybutanoyl-[acyl-carrier protein] => But-2-enoyl-[acyl-carrier protein]. (3R)-3-Hydroxybutanoyl-[acyl-carrier protein] <=> But-2-enoyl-[acyl-carrier protein] + H2O (R04428, EC 4.2.1.59). Catalysed by 3-hydroxyacyl-[acyl-carrier protein] dehydratase / trans-2-decenoyl-[acyl-carrier protein] isomerase: ADJ79_01945; 3-hydroxyacyl-[acyl-carrier-protein] dehydratase: ADJ79_01510.
4) But-2-enoyl-[acyl-carrier protein] => Butyryl-[acp]. Butyryl-[acp] + NAD+ <=> But-2-enoyl-[acyl-carrier protein] + NADH + H+ (R04429, EC 1.3.1.9). Catalysed by enoyl-[acyl-carrier protein] reductase I: ADJ79_09430. Alternatively: Butyryl-[acp] + NADP+ <=> But-2-enoyl-[acyl-carrier protein] + NADPH + H+ (R04430, EC 1.3.1.10). Catalysed by enoyl-[acyl-carrier protein] reductase I: ADJ79_09430.
5) Butyryl-[acp] + Malonyl-[acyl-carrier protein] => 3-Oxohexanoyl-[acp]. Butyryl-[acp] + Malonyl-[acyl-carrier protein] <=> 3-Oxohexanoyl-[acp] + CO2 + Acyl-carrier protein (R04952, EC 2.3.1.179, 2.3.1.41). Catalysed by 3-oxoacyl-[acyl-carrier-protein] synthase I: ADJ79_01950, ADJ79_03015; 3-oxoacyl-[acyl-carrier-protein] synthase II: ADJ79_05080.
6) 3-Oxohexanoyl-[acp] => (3R)-3-Hydroxyhexanoyl-[acyl-carrier protein]. (3R)-3-Hydroxyhexanoyl-[acyl-carrier protein] + NADP+ <=> 3-Oxohexanoyl-[acp] + NADPH + H+ (R04953, EC 1.1.1.100). Catalysed by 3-oxoacyl-[acyl-carrier protein] reductase: fabG.
7) (3R)-3-Hydroxyhexanoyl-[acyl-carrier protein] => trans-Hex-2-enoyl-[acp]. (3R)-3-Hydroxyhexanoyl-[acyl-carrier protein] <=> trans-Hex-2-enoyl-[acp] + H2O (R04954, EC 4.2.1.59). Catalysed by 3-hydroxyacyl-[acyl-carrier protein] dehydratase / trans-2-decenoyl-[acyl-carrier protein] isomerase: ADJ79_01945; 3-hydroxyacyl-[acyl-carrier-protein] dehydratase: ADJ79_01510.
8) trans-Hex-2-enoyl-[acp] => Hexanoyl-[acp]. Hexanoyl-[acp] + NAD+ <=> trans-Hex-2-enoyl-[acp] + NADH + H+ (R04955, EC 1.3.1.9). Catalysed by enoyl-[acyl-carrier protein] reductase I: ADJ79_09430. Alternatively: Hexanoyl-[acp] + NADP+ <=> trans-Hex-2-enoyl-[acp] + NADPH + H+ (R04956, EC 1.3.1.10). Catalysed by enoyl-[acyl-carrier protein] reductase I: ADJ79_09430.
9) Hexanoyl-[acp] + Malonyl-[acyl-carrier protein] => 3-Oxooctanoyl-[acp]. Hexanoyl-[acp] + Malonyl-[acyl-carrier protein] <=> 3-Oxooctanoyl-[acp] + CO2 + Acyl-carrier protein (R04957, EC 2.3.1.179, 2.3.1.41). Catalysed by 3-oxoacyl-[acyl-carrier-protein] synthase I: ADJ79_01950, ADJ79_03015; 3-oxoacyl-[acyl-carrier-protein] synthase II: ADJ79_05080.
10) 3-Oxooctanoyl-[acp] => (3R)-3-Hydroxyoctanoyl-[acyl-carrier protein]. (3R)-3-Hydroxyoctanoyl-[acyl-carrier protein] + NADP+ <=> 3-Oxooctanoyl-[acp] + NADPH + H+ (R04536, EC 1.1.1.100). Catalysed by 3-oxoacyl-[acyl-carrier protein] reductase: fabG.
11) (3R)-3-Hydroxyoctanoyl-[acyl-carrier protein] => trans-Oct-2-enoyl-[acp]. (3R)-3-Hydroxyoctanoyl-[acyl-carrier protein] <=> trans-Oct-2-enoyl-[acp] + H2O (R04537, EC 4.2.1.59). Catalysed by 3-hydroxyacyl-[acyl-carrier protein] dehydratase / trans-2-decenoyl-[acyl-carrier protein] isomerase: ADJ79_01945; 3-hydroxyacyl-[acyl-carrier-protein] dehydratase: ADJ79_01510.
12) trans-Oct-2-enoyl-[acp] => Octanoyl-[acp]. Octanoyl-[acp] + NAD+ <=> trans-Oct-2-enoyl-[acp] + NADH + H+ (R04958, EC 1.3.1.9). Catalysed by enoyl-[acyl-carrier protein] reductase I: ADJ79_09430. Alternatively: Octanoyl-[acp] + NADP+ <=> trans-Oct-2-enoyl-[acp] + NADPH + H+ (R04959, EC 1.3.1.10). Catalysed by enoyl-[acyl-carrier protein] reductase I: ADJ79_09430.
13) Octanoyl-[acp] + Malonyl-[acyl-carrier protein] => 3-Oxodecanoyl-[acp]. Octanoyl-[acp] + Malonyl-[acyl-carrier protein] <=> 3-Oxodecanoyl-[acp] + CO2 + Acyl-carrier protein (R04960, EC 2.3.1.179, 2.3.1.41). Catalysed by 3-oxoacyl-[acyl-carrier-protein] synthase I: ADJ79_01950, ADJ79_03015; 3-oxoacyl-[acyl-carrier-protein] synthase II: ADJ79_05080.
14) 3-Oxodecanoyl-[acp] => (3R)-3-Hydroxydecanoyl-[acyl-carrier protein]. (3R)-3-Hydroxydecanoyl-[acyl-carrier protein] + NADP+ <=> 3-Oxodecanoyl-[acp] + NADPH (R04534, EC 1.1.1.100). Catalysed by 3-oxoacyl-[acyl-carrier protein] reductase: fabG.
15) (3R)-3-Hydroxydecanoyl-[acyl-carrier protein] => trans-Dec-2-enoyl-[acp]. (3R)-3-Hydroxydecanoyl-[acyl-carrier protein] <=> trans-Dec-2-enoyl-[acp] + H2O (R04535, EC 4.2.1.59). Catalysed by 3-hydroxyacyl-[acyl-carrier protein] dehydratase / trans-2-decenoyl-[acyl-carrier protein] isomerase: ADJ79_01945; 3-hydroxyacyl-[acyl-carrier-protein] dehydratase: ADJ79_01510.
16) trans-Dec-2-enoyl-[acp] => Decanoyl-[acp]. Decanoyl-[acp] + NAD+ <=> trans-Dec-2-enoyl-[acp] + NADH + H+ (R04961, EC 1.3.1.9). Catalysed by enoyl-[acyl-carrier protein] reductase I: ADJ79_09430. Alternatively: Decanoyl-[acp] + NADP+ <=> trans-Dec-2-enoyl-[acp] + NADPH + H+ (R04962, EC 1.3.1.10). Catalysed by enoyl-[acyl-carrier protein] reductase I: ADJ79_09430.
17) Decanoyl-[acp] + Malonyl-[acyl-carrier protein] => 3-Oxododecanoyl-[acp]. Decanoyl-[acp] + Malonyl-[acyl-carrier protein] <=> 3-Oxododecanoyl-[acp] + CO2 + Acyl-carrier protein (R04963, EC 2.3.1.179, 2.3.1.41). Catalysed by 3-oxoacyl-[acyl-carrier-protein] synthase I: ADJ79_01950, ADJ79_03015; 3-oxoacyl-[acyl-carrier-protein] synthase II: ADJ79_05080.
18) 3-Oxododecanoyl-[acp] => (3R)-3-Hydroxydodecanoyl-[acyl-carrier protein]. (3R)-3-Hydroxydodecanoyl-[acyl-carrier protein] + NADP+ <=> 3-Oxododecanoyl-[acp] + NADPH + H+ (R04964, EC 1.1.1.100). Catalysed by 3-oxoacyl-[acyl-carrier protein] reductase: fabG.
19) (3R)-3-Hydroxydodecanoyl-[acyl-carrier protein] => trans-Dodec-2-enoyl-[acp]. (3R)-3-Hydroxydodecanoyl-[acyl-carrier protein] <=> trans-Dodec-2-enoyl-[acp] + H2O (R04965, EC 4.2.1.59). Catalysed by 3-hydroxyacyl-[acyl-carrier protein] dehydratase / trans-2-decenoyl-[acyl-carrier protein] isomerase: ADJ79_01945; 3-hydroxyacyl-[acyl-carrier-protein] dehydratase: ADJ79_01510.
20) trans-Dodec-2-enoyl-[acp] => Dodecanoyl-[acyl-carrier protein]. Dodecanoyl-[acyl-carrier protein] + NAD+ <=> trans-Dodec-2-enoyl-[acp] + NADH + H+ (R04724, EC 1.3.1.9). Catalysed by enoyl-[acyl-carrier protein] reductase I: ADJ79_09430. Alternatively: Dodecanoyl-[acyl-carrier protein] + NADP+ <=> trans-Dodec-2-enoyl-[acp] + NADPH + H+ (R04725, EC 1.3.1.10). Catalysed by enoyl-[acyl-carrier protein] reductase I: ADJ79_09430.
21) Dodecanoyl-[acyl-carrier protein] + Malonyl-[acyl-carrier protein] => 3-Oxotetradecanoyl-[acp]. Dodecanoyl-[acyl-carrier protein] + Malonyl-[acyl-carrier protein] <=> 3-Oxotetradecanoyl-[acp] + CO2 + Acyl-carrier protein (R04726, EC 2.3.1.179, 2.3.1.41). Catalysed by 3-oxoacyl-[acyl-carrier-protein] synthase I: ADJ79_01950, ADJ79_03015; 3-oxoacyl-[acyl-carrier-protein] synthase II: ADJ79_05080.
22) 3-Oxotetradecanoyl-[acp] => (3R)-3-Hydroxytetradecanoyl-[acyl-carrier protein]. (3R)-3-Hydroxytetradecanoyl-[acyl-carrier protein] + NADP+ <=> 3-Oxotetradecanoyl-[acp] + NADPH + H+ (R04566, EC 1.1.1.100). Catalysed by 3-oxoacyl-[acyl-carrier protein] reductase: fabG.
23) (3R)-3-Hydroxytetradecanoyl-[acyl-carrier protein] => trans-Tetradec-2-enoyl-[acp]. (3R)-3-Hydroxytetradecanoyl-[acyl-carrier protein] <=> trans-Tetradec-2-enoyl-[acp] + H2O (R04568, EC 4.2.1.59). Catalysed by 3-hydroxyacyl-[acyl-carrier protein] dehydratase / trans-2-decenoyl-[acyl-carrier protein] isomerase: ADJ79_01945; 3-hydroxyacyl-[acyl-carrier-protein] dehydratase: ADJ79_01510.
24) trans-Tetradec-2-enoyl-[acp] => Tetradecanoyl-[acp]. Tetradecanoyl-[acp] + NAD+ <=> trans-Tetradec-2-enoyl-[acp] + NADH + H+ (R04966, EC 1.3.1.9). Catalysed by enoyl-[acyl-carrier protein] reductase I: ADJ79_09430. Alternatively: Tetradecanoyl-[acp] + NADP+ <=> trans-Tetradec-2-enoyl-[acp] + NADPH + H+ (R04967, EC 1.3.1.10). Catalysed by enoyl-[acyl-carrier protein] reductase I: ADJ79_09430.
25) Tetradecanoyl-[acp] + Malonyl-[acyl-carrier protein] => 3-Oxohexadecanoyl-[acp]. Tetradecanoyl-[acp] + Malonyl-[acyl-carrier protein] <=> 3-Oxohexadecanoyl-[acp] + CO2 + Acyl-carrier protein (R04968, EC 2.3.1.179, 2.3.1.41). Catalysed by 3-oxoacyl-[acyl-carrier-protein] synthase I: ADJ79_01950, ADJ79_03015; 3-oxoacyl-[acyl-carrier-protein] synthase II: ADJ79_05080.
26) 3-Oxohexadecanoyl-[acp] => (3R)-3-Hydroxypalmitoyl-[acyl-carrier protein]. (3R)-3-Hydroxypalmitoyl-[acyl-carrier protein] + NADP+ <=> 3-Oxohexadecanoyl-[acp] + NADPH + H+ (R04543, EC 1.1.1.100). Catalysed by 3-oxoacyl-[acyl-carrier protein] reductase: fabG.
27) (3R)-3-Hydroxypalmitoyl-[acyl-carrier protein] => trans-Hexadec-2-enoyl-[acp]. (3R)-3-Hydroxypalmitoyl-[acyl-carrier protein] <=> trans-Hexadec-2-enoyl-[acp] + H2O (R04544, EC 4.2.1.59). Catalysed by 3-hydroxyacyl-[acyl-carrier protein] dehydratase / trans-2-decenoyl-[acyl-carrier protein] isomerase: ADJ79_01945; 3-hydroxyacyl-[acyl-carrier-protein] dehydratase: ADJ79_01510.
28) trans-Hexadec-2-enoyl-[acp] => Hexadecanoyl-[acp]. Hexadecanoyl-[acp] + NAD+ <=> trans-Hexadec-2-enoyl-[acp] + NADH + H+ (R04969, EC 1.3.1.9). Catalysed by enoyl-[acyl-carrier protein] reductase I: ADJ79_09430. Alternatively: Hexadecanoyl-[acp] + NADP+ <=> trans-Hexadec-2-enoyl-[acp] + NADPH + H+ (R04970, EC 1.3.1.10). Catalysed by enoyl-[acyl-carrier protein] reductase I: ADJ79_09430.

## Fatty acid biosynthesis, initiation (module M00082, complete in this genome)
1) Acetyl-CoA => Malonyl-CoA. ATP + Acetyl-CoA + HCO3- <=> ADP + Orthophosphate + Malonyl-CoA (R00742, EC 6.4.1.2). Catalysed by acetyl-CoA carboxylase, biotin carboxylase subunit: ADJ79_12550; acetyl-CoA carboxylase carboxyl transferase subunit alpha: ADJ79_01860; acetyl-CoA carboxylase carboxyl transferase subunit beta: ADJ79_01720; acetyl-CoA carboxylase biotin carboxyl carrier protein: ADJ79_12555; acetyl-CoA/propionyl-CoA/long-chain acyl-CoA carboxylase, biotin carboxylase, biotin carboxyl carrier protein: ADJ79_08610.
2) Malonyl-CoA => Malonyl-[acyl-carrier protein]. Malonyl-CoA + Acyl-carrier protein <=> CoA + Malonyl-[acyl-carrier protein] (R01626, EC 2.3.1.39). Catalysed by [acyl-carrier-protein] S-malonyltransferase: ADJ79_05095.
3) From the substrate of step 1: Acetyl-CoA => Acetyl-[acyl-carrier protein]. Reaction R01624. No gene is listed for this step.
4) Acetyl-[acyl-carrier protein] + Malonyl-[acyl-carrier protein] => Acetoacetyl-[acp]. Reaction R04355 (ADJ79_01950, ADJ79_03015, ADJ79_05080), as in step 1 of module M00083.
* Alternative to steps 3-4: Acetyl-CoA + Malonyl-[acyl-carrier protein] => Acetoacetyl-[acp]. Acetyl-CoA + Malonyl-[acyl-carrier protein] <=> Acetoacetyl-[acp] + CoA + CO2 (R10707, EC 2.3.1.180). Catalysed by 3-oxoacyl-[acyl-carrier-protein] synthase III: ADJ79_08415.

## Further reactions
* trans-Hexadec-2-enoyl-CoA <=> (S)-3-Hydroxyhexadecanoyl-CoA. (S)-3-Hydroxyhexadecanoyl-CoA <=> trans-Hexadec-2-enoyl-CoA + H2O (R04738, EC 4.2.1.17). Catalysed by enoyl-CoA hydratase: ADJ79_06830.
* trans-Tetradec-2-enoyl-CoA <=> (S)-3-Hydroxytetradecanoyl-CoA. (S)-3-Hydroxytetradecanoyl-CoA <=> trans-Tetradec-2-enoyl-CoA + H2O (R04740, EC 4.2.1.17). Catalysed by enoyl-CoA hydratase: ADJ79_06830.
* 2-trans-Dodecenoyl-CoA <=> (S)-3-Hydroxydodecanoyl-CoA. (S)-3-Hydroxydodecanoyl-CoA <=> 2-trans-Dodecenoyl-CoA + H2O (R04170, EC 4.2.1.17). Catalysed by enoyl-CoA hydratase: ADJ79_06830.
* trans-Dec-2-enoyl-CoA <=> (S)-Hydroxydecanoyl-CoA. (S)-Hydroxydecanoyl-CoA <=> trans-Dec-2-enoyl-CoA + H2O (R04744, EC 4.2.1.17). Catalysed by enoyl-CoA hydratase: ADJ79_06830.
* trans-Oct-2-enoyl-CoA <=> (S)-3-Hydroxyoctanoyl-CoA. (S)-3-Hydroxyoctanoyl-CoA <=> trans-Oct-2-enoyl-CoA + H2O (R04746, EC 4.2.1.17). Catalysed by enoyl-CoA hydratase: ADJ79_06830.
* Hexanoyl-CoA => trans-Hex-2-enoyl-CoA. Hexanoyl-CoA + FAD <=> trans-Hex-2-enoyl-CoA + FADH2 (R04751, EC 1.3.8.1). Catalysed by butyryl-CoA dehydrogenase: ADJ79_08040.
* trans-Hex-2-enoyl-CoA <=> (S)-Hydroxyhexanoyl-CoA. (S)-Hydroxyhexanoyl-CoA <=> trans-Hex-2-enoyl-CoA + H2O (R04749, EC 4.2.1.17). Catalysed by enoyl-CoA hydratase: ADJ79_06830.
* 3-Oxohexanoyl-CoA <=> Butanoyl-CoA + Acetyl-CoA. Acetyl-CoA + Butanoyl-CoA <=> CoA + 3-Oxohexanoyl-CoA (R01177, EC 2.3.1.9). Catalysed by acetyl-CoA C-acetyltransferase: ADJ79_05455.
* Butanoyl-CoA <=> Crotonoyl-CoA. Butanoyl-CoA + FAD <=> FADH2 + Crotonoyl-CoA (R01175, EC 1.3.8.1). Catalysed by butyryl-CoA dehydrogenase: ADJ79_08040.
* Crotonoyl-CoA <=> (S)-3-Hydroxybutanoyl-CoA. (S)-3-Hydroxybutanoyl-CoA <=> Crotonoyl-CoA + H2O (R03026, EC 4.2.1.17). Catalysed by enoyl-CoA hydratase: ADJ79_06830.
* Acetoacetyl-CoA <=> Acetyl-CoA. 2 Acetyl-CoA <=> CoA + Acetoacetyl-CoA (R00238, EC 2.3.1.9). Catalysed by acetyl-CoA C-acetyltransferase: ADJ79_05455.
* Hexadecanoic acid => Palmitoyl-CoA. ATP + Hexadecanoic acid + CoA <=> AMP + Palmitoyl-CoA + Diphosphate (R01280, EC 6.2.1.3). Catalysed by long-chain-fatty-acid---CoA ligase: ADJ79_04930.
* Hexadecanoyl-[acp] => 3-Oxostearoyl-[acp]. Hexadecanoyl-[acp] + Malonyl-[acyl-carrier protein] <=> 3-Oxostearoyl-[acp] + Acyl-carrier protein + CO2 (R07762, EC 2.3.1.179, 2.3.1.41). Catalysed by 3-oxoacyl-[acyl-carrier-protein] synthase I: ADJ79_01950, ADJ79_03015; 3-oxoacyl-[acyl-carrier-protein] synthase II: ADJ79_05080.
* 3-Oxostearoyl-[acp] => (3R)-3-Hydroxyoctadecanoyl-[acyl-carrier protein]. 3-Oxostearoyl-[acp] + NADPH + H+ <=> (3R)-3-Hydroxyoctadecanoyl-[acyl-carrier protein] + NADP+ (R07763, EC 1.1.1.100). Catalysed by 3-oxoacyl-[acyl-carrier protein] reductase: fabG.
* (3R)-3-Hydroxyoctadecanoyl-[acyl-carrier protein] => (2E)-Octadecenoyl-[acp]. (3R)-3-Hydroxyoctadecanoyl-[acyl-carrier protein] <=> (2E)-Octadecenoyl-[acp] + H2O (R07764, EC 2.3.1.-, 4.2.1.-). Catalysed by 3-hydroxyacyl-[acyl-carrier-protein] dehydratase: ADJ79_01510.
* (2E)-Octadecenoyl-[acp] => Octadecanoyl-[acyl-carrier protein]. (2E)-Octadecenoyl-[acp] + NADH + H+ <=> Octadecanoyl-[acyl-carrier protein] + NAD+ (R07765, EC 1.3.1.9). Catalysed by enoyl-[acyl-carrier protein] reductase I: ADJ79_09430.

## Modules complete in this genome
* beta-Oxidation, acyl-CoA synthesis (M00086)
* Fatty acid biosynthesis, initiation (M00082)
* Fatty acid biosynthesis, elongation (M00083)
